Aminobenzoate degradation in Streptococcus dysgalactiae subsp. equisimilis
Subsystem of 119602.564 (emmamglass/PATHGENN), a genome-scale metabolic model of Streptococcus dysgalactiae subsp. equisimilis. It holds 5 reactions and 10 genes.
The model file names no subsystems; reactions are grouped by the subsystem or pathway that their identifiers have in BiGG, VMH, KEGG or MetaCyc, so a group may be only a fragment of its pathway.
Identifiers like lagg:B0E33_10030 are KEGG genes, often of other species, which seem to stand in for this genome's matching genes.

1. Acylamide aminohydrolase (rxn03869_c), EC 3.5.1.4
   Benzamide + H2O => Benzoate + NH3  (cytosol)
   Genes: lagg:B0E33_10030 or sdg:SDE12394_06190 or sdc:SDSE_0220 or vei:Veis_0353

2. 4-Nitrophenylphosphatase (rxn27618_c), EC 3.1.3.1, 3.1.3.2, 3.1.3.41
   4-Nitrophenyl phosphate + H2O <=> PNP + Phosphate  (cytosol)
   Genes: sds:SDEG_1234 or bph:Bphy_7446

3. (S)-2-Hydroxy-2-Phenylacetate:Acceptor 2-Oxidoreductase (rxn07479_c), EC 1.1.99.31
   (S)-Mandelate + FMN <=> Benzoylformate + FMNH2  (cytosol)
   Genes: bhm:D558_0941

4. Benzoyl phosphate phosphohydrolase (rxn01034_c), EC 3.6.1.7
   Benzoyl phosphate + H2O => Phosphate + H+ + Benzoate  (cytosol)
   Genes: sdg:SDE12394_01950

5. 3-hydroxy-5-oxohexanoyl-CoA:acetate CoA-transferase (rxn07623_c), EC 2.8.3.-, 2.8.3.8
   3-Hydroxy-5-oxohexanoate + Acetyl-CoA <=> 3-Hydroxy-5-oxohexanoyl-CoA + Acetate  (cytosol)
   Genes: sdg:SDE12394_08510 or sdg:SDE12394_08515